One subsystem of iCHO3K_cho_generic_unblocked (LewisLabUCSD/iCHO3K), a genome-scale metabolic model of an organism or community that the file does not name: 32 reactions and 36 genes.
The model file names no subsystems; reactions are grouped by the subsystem or pathway that their identifiers have in BiGG, VMH, KEGG or MetaCyc, so a group may be only a fragment of its pathway.

1. aspartate 1-decarboxylase, EC 4.1.1.11, 4.1.1.15
   l-aspartate(1-) + H+ => beta-alanine + co2  (cytosol)
   Genes: 100765882 or 100757642

2. isopentenyl-diphosphate D-isomerase, EC 5.3.3.2
   isopentenyl diphosphate <=> dimethylallyl diphosphate  (cytosol)
   Genes: 100752668 or 100752366

3. Dimethylallyltranstransferase, EC 2.5.1.1
   isopentenyl diphosphate + dimethylallyl diphosphate => diphosphate + geranyl diphosphate  (cytosol)
   Genes: 100754883 or 100767405

4. Geranyltranstransferase, EC 2.5.1.10
   geranyl diphosphate + isopentenyl diphosphate => farnesyl diphosphate + diphosphate  (cytosol)
   Genes: 100767405 or 100754883

5. porphobilinogen synthase, EC 4.2.1.24
   2 5-amino-4-oxopentanoate => 2 h2o + H+ + porphobilinogen  (cytosol)
   Genes: 100752314

6. hydroxymethylbilane synthase, EC 2.5.1.61, 4.3.1.8
   h2o + 4 porphobilinogen => hydroxymethylbilane + 4 ammonium  (cytosol)
   Genes: 100757819

7. uroporphyrinogen-III synthase, EC 4.2.1.75
   hydroxymethylbilane => h2o + uroporphyrinogen iii  (cytosol)
   Genes: 100757472

8. uroporphyrinogen decarboxylase (uroporphyrinogen III), EC 4.1.1.37
   4 H+ + uroporphyrinogen iii => 4 co2 + coproporphyrinogen iii  (cytosol)
   Genes: 100753284

9. coproporphyrinogen oxidase (O2 required), EC 1.3.3.3
   coproporphyrinogen iii + 2 H+ + o2 => 2 co2 + 2 h2o + protoporphyrinogen ix  (cytosol)
   Genes: 100772187

10. Gamma-glutamylcysteine synthetase, EC 6.3.2.2
   atp c10h12n5o13p3 + l-cysteine + l-glutamate(1-) => adp c10h12n5o10p2 + gamma-l-glutamyl-l-cysteine + H+ + phosphate  (cytosol)
   Genes: 100752019 and 100750530

11. glutathione synthetase, EC 6.3.2.3
   atp c10h12n5o13p3 + gamma-l-glutamyl-l-cysteine + glycine => adp c10h12n5o10p2 + reduced glutathione + H+ + phosphate  (cytosol)
   Genes: 100753200

12. thiamin pyrophosphatase, EC 3.6.1, 3.6.1.-, 3.6.1.15
   h2o + thiamine diphosphate => H+ + phosphate + thiamin monophosphate  (cytosol)

13. riboflavin kinase, EC 2.7.1.26
   atp c10h12n5o13p3 + riboflavin c17h20n4o6 => adp c10h12n5o10p2 + fmn c17h19n4o9p + H+  (cytosol)
   Genes: 100767410

14. FMN adenylyltransferase, EC 2.7.7.2
   atp c10h12n5o13p3 + fmn c17h19n4o9p + H+ => FAD + diphosphate  (cytosol)
   Genes: 100774575

15. dihydrofolate reductase, EC 1.5.1.3
   7,8-dihydrofolate + H+ + NADPH <=> NADP+ + 5,6,7,8-tetrahydrofolate  (cytosol)
   Genes: 100689028

16. GTP cyclohydrolase I, EC 3.5.4.16
   gtp c10h12n5o14p3 + h2o => 2-amino-4-hydroxy-6-(erythro-1,2,3-trihydroxypropyl)dihydropteridine triphosphate + formate + H+  (cytosol)
   Genes: 100750667

17. flavin reductase (NADPH), EC 1.5.1.30, 1.5.1.45
   FAD + H+ + NADPH => FADH2 + NADP+  (cytosol)
   Genes: 100768929 or 100751522

18. dephospho-CoA kinase, EC 2.7.1.24
   atp c10h12n5o13p3 + dephospho-coa => adp c10h12n5o10p2 + CoA + H+  (cytosol)
   Genes: 100757898

19. pantothenate kinase, EC 2.7.1.33
   atp c10h12n5o13p3 + (r)-pantothenate => d-4'-phosphopantothenate + adp c10h12n5o10p2 + H+  (cytosol)
   Genes: 100767141 or 100773397 or 100768798 or 100768771

20. (R)-4-Phosphopantothenate:L-cysteine ligase EC:6.3.2.5
   l-cysteine + ctp c9h12n3o14p3 + d-4'-phosphopantothenate => H+ + diphosphate + cmp c9h12n3o8p + n-((r)-4-phosphopantothenoyl)-l-cysteine  (cytosol)
   Genes: 100768962

21. phosphopantothenoylcysteine decarboxylase, EC 4.1.1.36
   n-((r)-4-phosphopantothenoyl)-l-cysteine + H+ => co2 + pantetheine 4'-phosphate  (cytosol)
   Genes: 100766343

22. NAD+ Diphosphatase, EC 3.6.1.22, 3.6.1.9
   h2o + NAD+ => amp c10h12n5o7p + 2 H+ + nmn c11h14n2o8p  (cytosol)
   Genes: 100751938

23. NAD kinase, EC 2.7.1.23
   atp c10h12n5o13p3 + NAD+ => adp c10h12n5o10p2 + H+ + NADP+  (cytosol)
   Genes: 100755696

24. NAD nucleosidase, EC 3.2.2.5, 3.2.2.6, 3.5.1.-
   h2o + NAD+ => adpribose c15h21n5o14p2 + H+ + nicotinamide  (cytosol)

25. nicotinate-nucleotide diphosphorylase (carboxylating), EC 2.4.2.19
   2 H+ + 5-phospho-alpha-d-ribose 1-diphosphate + quinolinic acid => co2 + nicotinate d-ribonucleotide + diphosphate  (cytosol)
   Genes: 100755205

26. ribosylnicotinamide kinase, EC 2.7.1.22
   atp c10h12n5o13p3 + n ribosylnicotinamide c11h15n2o5 => adp c10h12n5o10p2 + H+ + nmn c11h14n2o8p  (cytosol)
   Genes: 100751894 or 100773335

27. hypothetical enyme, EC 3.1.3.74
   h2o + pyridoxamine 5'-phosphate => phosphate + pyridoxamine  (cytosol)
   Genes: 100764721 or 100755599

28. pyridoxamine kinase, EC 2.7.1.35
   atp c10h12n5o13p3 + pyridoxamine => adp c10h12n5o10p2 + H+ + pyridoxamine 5'-phosphate  (cytosol)
   Genes: 100768396 or 100751202

29. Pyridoxine 5-phosphate phosphatase, EC 3.1.3.74
   h2o + pyridoxine 5'-phosphate => phosphate + pyridoxine  (cytosol)
   Genes: 100764721 or 100755599

30. pyridoxine kinase, EC 2.7.1.35
   atp c10h12n5o13p3 + pyridoxine => adp c10h12n5o10p2 + H+ + pyridoxine 5'-phosphate  (cytosol)
   Genes: 100768396 or 100751202

31. pyridoxal kinase, EC 2.7.1.35
   atp c10h12n5o13p3 + pyridoxal => adp c10h12n5o10p2 + H+ + pyridoxal 5'-phosphate  (cytosol)
   Genes: 100768396 or 100751202

32. Pyridoxal 5-phosphate phosphatase, EC 3.1.3.74
   h2o + pyridoxal 5'-phosphate => phosphate + pyridoxal  (cytosol)
   Genes: 100764721 or 100755599

Subsystem: Cofactor and Prosthetic Group Biosynthesis